AGORA 1.03 Bacteroides sp. D1: Tryptophan metabolism
Organism: Bacteroides sp. D1
10 reactions and 10 genes.

reaction | equation | compartment | EC | gene rule | PMID
ANS: anthranilate synthase | chorismate + L-glutamine => anthranilate + L-glutamate(1-) + H+ + pyruvate | cytosol | 4.1.3.27 | 556258.5.peg.3737 and 556258.5.peg.3738 | -
ANPRT: anthranilate phosphoribosyltransferase | anthranilate + 5-Phospho-alpha-D-ribose 1-diphosphate => Diphosphate + N-(5-Phospho-D-ribosyl)anthranilate | cytosol | 2.4.2.18 | 556258.5.peg.3739 | -
PRAI: phosphoribosylanthranilate isomerase | N-(5-Phospho-D-ribosyl)anthranilate <=> 1-(2-Carboxyphenylamino)-1-deoxy-D-ribulose 5-phosphate | cytosol | 5.3.1.24 | 556258.5.peg.3741 | -
IGPS: indole-3-glycerol-phosphate synthase | 1-(2-Carboxyphenylamino)-1-deoxy-D-ribulose 5-phosphate + H+ => C-(3-Indolyl)-glycerol 3-phosphate + CO2 + H2O | cytosol | 4.1.1.48 | 556258.5.peg.3740 | -
TRPS1: tryptophan synthase (indoleglycerol phosphate) | C-(3-Indolyl)-glycerol 3-phosphate + L-serine => Glyceraldehyde 3-phosphate + H2O + L-tryptophan | cytosol | 4.2.1.20 | 556258.5.peg.3736 and 556258.5.peg.3742 | -
TRPAS2i: Tryptophanase (L-tryptophan) irreversible | H2O + L-tryptophan => Indole + Ammonium + pyruvate | cytosol | - | 556258.5.peg.2301 | -
TRPS2: tryptophan synthase (indole) | Indole + L-serine => H2O + L-tryptophan | cytosol | 4.2.1.122, 4.2.1.20 | 556258.5.peg.3736 and 556258.5.peg.3742 | -
TRPTA: tryptophan transaminase | 2-Oxoglutarate + L-tryptophan <=> L-glutamate(1-) + Indolepyruvate | cytosol | 2.6.1.27 | 556258.5.peg.92 or 556258.5.peg.1291 | -
TRPS3: tryptophan synthase (indoleglycerol phosphate) | C-(3-Indolyl)-glycerol 3-phosphate => Glyceraldehyde 3-phosphate + Indole | cytosol | 4.1.2.8, 4.2.1.20 | 556258.5.peg.3736 and 556258.5.peg.3742 | -
ANS2: anthranilate synthase 2 | chorismate + Ammonium => anthranilate + H2O + H+ + pyruvate | cytosol | 4.1.3.27 | 556258.5.peg.3737 and 556258.5.peg.3738 | -

Genes: 556258.5.peg.3739, 556258.5.peg.3737, 556258.5.peg.3738, 556258.5.peg.3740, 556258.5.peg.3741, 556258.5.peg.2301, 556258.5.peg.3736, 556258.5.peg.3742, 556258.5.peg.92, 556258.5.peg.1291